One subsystem of . (ModelSEED/MicrobiomeNotebooks), a genome-scale metabolic model of Bacteroides eggerthii DSM 20697: 4 reactions.
The model file names no subsystems; reactions are grouped by the subsystem or pathway that their identifiers have in BiGG, VMH, KEGG or MetaCyc, so a group may be only a fragment of its pathway.

1. rxn44084_c0, EC 2.7.7.67
   (2S)-2,3-bis{[(3R,7R,11R)-3,7,11,15-tetramethylhexadecyl]oxy}propyl phosphate + CTP => PPi + 5'-O-[({[(2S)-2,3-bis{[(3R,7R,11R)-3,7,11,15-tetramethylhexadecyl]oxy}propoxy]phosphinato}oxy)phosphinato]cytidine  (cytosol)

2. rxn41413_c0, EC 2.7.8.38
   L-Serine + 5'-O-[({[(2S)-2,3-bis{[(3R,7R,11R)-3,7,11,15-tetramethylhexadecyl]oxy}propoxy]phosphinato}oxy)phosphinato]cytidine => CMP + H+ + (2S,8S,13R,17R,21R)-2-azaniumyl-13,17,21,25-tetramethyl-5-oxido-8-{[(3R,7R,11R)-3,7,11,15-tetramethylhexadecyl]oxy}-4,6,10-trioxa-5-phosphahexacosan-1-oate 5-oxide  (cytosol)

3. rxn45998_c0
   H+ + (2S,8S,13R,17R,21R)-2-azaniumyl-13,17,21,25-tetramethyl-5-oxido-8-{[(3R,7R,11R)-3,7,11,15-tetramethylhexadecyl]oxy}-4,6,10-trioxa-5-phosphahexacosan-1-oate 5-oxide => CO2 + 2,3-O-phytanyl-sn-glycero-1-phosphoethanolamine  (cytosol)

4. archaetidylserine decarboxylase
   H+ + (2S,8S,12E,16E,20E)-2-azaniumyl-13,17,21,25-tetramethyl-5-oxido-8-{[(2E,6E,10E)-3,7,11,15-tetramethylhexadeca-2,6,10,14-tetraen-1-yl]oxy}-4,6,10-trioxa-5-phosphahexacosa-12,16,20,24-tetraen-1-oate 5-oxide => CO2 + 2,3-bis-O-geranylgeranyl-sn-glycero-1-phosphoethanolamine  (cytosol)

Subsystem: archaetidylserine and archaetidylethanolamine biosynthesis